Path2Models BMID000000141956: Styrene degradation
Organism: Methylobacillus flagellatus (strain KT / ATCC 51484 / DSM 6875)
5 reactions and 3 genes.
The model assigns no subsystems; reactions are grouped by the KEGG pathway of their KEGG reaction, so a group may be only a fragment of its pathway. Arrows are two-way because the pipeline did not curate directions.

reaction | equation | compartment | EC | gene rule | PMID
2-phenylacetamide amidohydrolase | H(+) + H2O + 2-phenylacetamide <-> H(+) + NH4(+) + phenylacetate | intracellular | 3.5.1.4 | Mfla_0463 | -
phenylacetonitrile aminohydrolase | 2 H2O + phenylacetonitrile <-> NH4(+) + phenylacetate | intracellular | 3.5.5.1 | Mfla_1745 | -
R05551 | H2O + acrylamide <-> acrylate + NH4(+) | intracellular | 3.5.1.4, 3.5.1.49 | Mfla_0463 or MetaCyc_GHWJ_481_MONOMER | -
Acrylonitrile aminohydrolase | H(+) + 2 H2O + acrylonitrile <-> H(+) + acrylate + NH4(+) | intracellular | 3.5.5.1, 3.5.5.5, 3.5.5.7 | - | -
acrylamide hydro-lyase | H2O + acrylonitrile <-> acrylamide | intracellular | 4.2.1.66, 4.2.1.84 | - | -